Cardiolipin Biosynthesis CL(16:0/17:0/23:0/a-25:0) (SMP0223879)

Organism: Homo sapiens
Category: Metabolite Pathway / Metabolic

Summary:
Cardiolipin (CL) is an important component of the inner mitochondrial membrane where it constitutes about 20% of the total lipid composition. It is essential for the optimal function of numerous enzymes that are involved in mitochondrial energy metabolism (Wikipedia). Cardiolipin biosynthesis occurs mainly in the mitochondria, but there also exists an alternative synthesis route for CDP-diacylglycerol that takes place in the endoplasmic reticulum. This second route may supplement this pathway. All membrane-localized enzymes are coloured dark green in the image. First, dihydroxyacetone phosphate (or glycerone phosphate) from glycolysis is used by the cytosolic enzyme glycerol-3-phosphate dehydrogenase [NAD(+)] to synthesize sn-glycerol 3-phosphate. Second, the mitochondrial outer membrane enzyme glycerol-3-phosphate acyltransferase esterifies an acyl-group to the sn-1 position of sn-glycerol 3-phosphate to form 1-acyl-sn-glycerol 3-phosphate (lysophosphatidic acid or LPA). Third, the enzyme 1-acyl-sn-glycerol-3-phosphate acyltransferase converts LPA into phosphatidic acid (PA or 1,2-diacyl-sn-glycerol 3-phosphate) by esterifying an acyl-group to the sn-2 position of the glycerol backbone. PA is then transferred to the inner mitochondrial membrane to continue cardiolipin synthesis. Fourth, magnesium-dependent phosphatidate cytidylyltransferase catalyzes the conversion of PA into CDP-diacylglycerol. Fifth, CDP-diacylglycerol--glycerol-3-phosphate 3-phosphatidyltransferase synthesizes phosphatidylglycerophosphate (PGP). Sixth, phosphatidylglycerophosphatase and protein-tyrosine phosphatase dephosphorylates PGP to form phosphatidylglycerol (PG). Last, cardiolipin synthase catalyzes the synthesis of cardiolipin by transferring a phosphatidyl group from a second CDP-diacylglycerol to PG. It requires a divalent metal cation cofactor.

References:
PMID 16678169, PMID 21173190, PMID 22409430, PMID 16460752, PMID 24549054, PMID 7772607, PMID 14702039, PMID 17974005